A KEGG organism pathway
Organism: Candidatus Karelsulcia muelleri Sulcia-ALF (Prokaryotes > Bacteria > Bacteroidota > Karelsulcia)
Genes are placed on KEGG's reference pathway by orthology. The organism may not use every step.
Only part of this genome's gene assignments is listed here.

## Reaction sequence 1 (genes listed for only part of it)
1. L-Aspartate => 4-Phospho-L-aspartate. ATP + L-Aspartate <=> ADP + 4-Phospho-L-aspartate (R00480, EC 2.7.2.4). Catalysed by aspartate kinase: lysC (SULALF_027); bifunctional aspartokinase / homoserine dehydrogenase 1: thrA (SULALF_117).
2. 4-Phospho-L-aspartate => L-Aspartate 4-semialdehyde. L-Aspartate 4-semialdehyde + Orthophosphate + NADP+ <=> 4-Phospho-L-aspartate + NADPH + H+ (R02291, EC 1.2.1.11). Catalysed by aspartate-semialdehyde dehydrogenase: asd (SULALF_165).
3. L-Aspartate 4-semialdehyde => (2S,4S)-4-Hydroxy-2,3,4,5-tetrahydrodipicolinate. L-Aspartate 4-semialdehyde + Pyruvate <=> (2S,4S)-4-Hydroxy-2,3,4,5-tetrahydrodipicolinate + H2O (R10147, EC 4.3.3.7). Catalysed by 4-hydroxy-tetrahydrodipicolinate synthase: dapA (SULALF_139).
4. (2S,4S)-4-Hydroxy-2,3,4,5-tetrahydrodipicolinate => 2,3,4,5-Tetrahydrodipicolinate. 2,3,4,5-Tetrahydrodipicolinate + NAD+ + H2O <=> (2S,4S)-4-Hydroxy-2,3,4,5-tetrahydrodipicolinate + NADH + H+ (R04198, EC 1.17.1.8). Catalysed by 4-hydroxy-tetrahydrodipicolinate reductase: dapB (SULALF_141). Alternatively: 2,3,4,5-Tetrahydrodipicolinate + NADP+ + H2O <=> (2S,4S)-4-Hydroxy-2,3,4,5-tetrahydrodipicolinate + NADPH + H+ (R04199, EC 1.17.1.8). Catalysed by 4-hydroxy-tetrahydrodipicolinate reductase: dapB.
5. 2,3,4,5-Tetrahydrodipicolinate => N-Succinyl-2-L-amino-6-oxoheptanedioate. Succinyl-CoA + 2,3,4,5-Tetrahydrodipicolinate + H2O <=> CoA + N-Succinyl-2-L-amino-6-oxoheptanedioate (R04365, EC 2.3.1.117). Catalysed by 2,3,4,5-tetrahydropyridine-2,6-dicarboxylate N-succinyltransferase: dapD (SULALF_075).
6. N-Succinyl-2-L-amino-6-oxoheptanedioate <=> N-Succinyl-LL-2,6-diaminoheptanedioate. N-Succinyl-LL-2,6-diaminoheptanedioate + 2-Oxoglutarate <=> N-Succinyl-2-L-amino-6-oxoheptanedioate + L-Glutamate (R04475, EC 2.6.1.17). Catalysed by acetylornithine/N-succinyldiaminopimelate aminotransferase: argD (SULALF_089).
7. N-Succinyl-LL-2,6-diaminoheptanedioate => LL-2,6-Diaminoheptanedioate. Reaction R02734.
8. LL-2,6-Diaminoheptanedioate <=> meso-2,6-Diaminoheptanedioate (R02735, EC 5.1.1.7). Catalysed by diaminopimelate epimerase: dapF (SULALF_207).
9. meso-2,6-Diaminoheptanedioate => L-Lysine. meso-2,6-Diaminoheptanedioate <=> L-Lysine + CO2 (R00451, EC 4.1.1.20). Catalysed by diaminopimelate decarboxylase: lysA (SULALF_107).

## Further reactions
* L-Homoserine <=> L-Aspartate 4-semialdehyde. L-Homoserine + NAD+ <=> L-Aspartate 4-semialdehyde + NADH + H+ (R01773, EC 1.1.1.3). Catalysed by bifunctional aspartokinase / homoserine dehydrogenase 1: thrA.
* L-Homoserine <=> L-Aspartate 4-semialdehyde. L-Homoserine + NADP+ <=> L-Aspartate 4-semialdehyde + NADPH + H+ (R01775, EC 1.1.1.3). Catalysed by bifunctional aspartokinase / homoserine dehydrogenase 1: thrA.

This pathway is Lysine biosynthesis - Candidatus Karelsulcia muelleri Sulcia-ALF.
KEGG pathway smv00300
Class: Metabolism > Amino acid metabolism
